One subsystem of AGORA2 Enterococcus faecalis TX0102, a genome-scale metabolic model of Enterococcus faecalis TX0102, version 2.01: 5 reactions and 9 genes.

1. CMP-N-acetylneuraminate:alpha-N-acetylneuraminyl-2,3-beta-D-galactoside alpha-2,8-N-acetylneuraminyltransferase
   CMP-N-acetyl-beta-neuraminate(2-) + alpha-N-acetylneuraminosyl-(2->3)-beta-D-galactosyl-(1->4)-beta-D-glucosylceramide(1-) ⇌ CMP + GD3 + H+  (cytosol)
   Genes: HMPREF9504_RS12250

2. CMP-N-acetylneuraminate:alpha-N-acetylneuraminyl-2,3-beta-D-galactoside alpha-2,8-N-acetylneuraminyltransferase
   alpha-N-Acetylneuraminyl-2,3-beta-D-galactosyl-R + CMP-N-acetyl-beta-neuraminate(2-) ⇌ alpha-N-Acetylneuraminyl-2,8-alpha-N-acetylneuraminyl-2,3-beta-D- galactosyl-R + CMP + H+  (cytosol)
   Genes: HMPREF9504_RS12250

3. Acylneuraminyl hydrolase
   N-acetylneuraminate + GT1b ⇌ GQ1 + H2O  (cytosol)
   Genes: WP_002388949.1 or HMPREF9504_RS12070 or HMPREF9504_RS03760 or HMPREF9504_RS06380 or HMPREF9504_RS03735

4. Acylneuraminyl hydrolase
   N-acetylneuraminate + D-galactosyl-N-acylsphingosine + H+ ⇌ N-Acetylneuraminyl-Galactosylceramide + H2O  (cytosol)
   Genes: HMPREF9504_RS03735 or HMPREF9504_RS03760 or HMPREF9504_RS06380 or WP_002388949.1 or HMPREF9504_RS12070

5. D-Galactosyl-N-acetyl-D-galactosaminyl-(N-acetylneuraminyl)-D- galactosyl-D-glucosylceramide galactohydrolase
   ganglioside GM1 + H2O ⇌ N-Acetyl-D-galactosaminyl-1,4-beta-N-acetylneuraminyl-2,3-alpha-D- galactosyl-1,4-beta-D-glucosylceramide + D-Galactose  (cytosol)
   Genes: HMPREF9504_RS03335 or WP_002357247.1 or WP_033591507.1

Subsystem: N-glycan degradation